Gut microbiome atlas model msp_0517: One carbon pool by folate
Organism: Bacteroidales bacterium H10 (metagenomic species pangenome msp_0517)
16 reactions.
The model file names no subsystems; reactions are grouped by the subsystem or pathway that their identifiers have in BiGG, VMH, KEGG or MetaCyc, so a group may be only a fragment of its pathway.

reaction | equation | compartment | EC | gene rule | PMID
rxn00684: 5,6,7,8-Tetrahydrofolate:NAD+ oxidoreductase | NADH + H+ + Dihydrofolate -> NAD + Tetrahydrofolate | cytosol | 1.5.1.3 | - | -
rxn00690: Formate:tetrahydrofolate ligase (ADP-forming) | ATP + Formate + Tetrahydrofolate -> ADP + Phosphate + 10-Formyltetrahydrofolate | cytosol | 3.5.4.9, 6.3.4.3 | - | -
rxn01211: 5,10-Methenyltetrahydrofolate 5-hydrolase(decyclizing) | H2O + 5-10-Methenyltetrahydrofolate <-> H+ + 10-Formyltetrahydrofolate | cytosol | 3.5.4.9, 6.3.4.3 | - | -
rxn06538: 10-Formyltetrahydrofolate:L-methionyl-tRNA N-formyltransferase | 10-Formyltetrahydrofolate + L-Methionyl-tRNA -> H+ + Tetrahydrofolate + N-Formylmethionyl-tRNA | cytosol | 2.1.2.9 | - | -
rxn12649: dihydrofolate reductase | 2 NADP + Tetrahydrofolate -> 2 NADPH + 2 H+ + Folate | cytosol | 1.5.1.3 | - | -
rxn14120: 5,6,7,8-Tetrahydrofolate:NAD+ oxidoreductase | 2 NAD + Tetrahydrofolate <-> 2 NADH + 2 H+ + Folate | cytosol | 1.5.1.3 | - | -
rxn00686: 5,6,7,8-Tetrahydrofolate:NADP+ oxidoreductase | NADPH + H+ + Dihydrofolate -> NADP + Tetrahydrofolate | cytosol | 1.5.1.3 | - | -
rxn00907: 5,10-methylenetetrahydrofolate:NADP+ oxidoreductase | NADP + 5-10-Methylenetetrahydrofolate <-> NADPH + 5-10-Methenyltetrahydrofolate | cytosol | 1.5.1.5 | - | -
rxn01652: S-Aminomethyldihydrolipoylprotein:(6S)-tetrahydrofolate | H2O + 5-10-Methenyltetrahydrofolate <-> H+ + 5-Formyltetrahydrofolate | cytosol | 2.1.2.10 | - | -
rxn01653: 5-Formyltetrahydrofolate cyclo-ligase (ADP-forming) | ATP + 5-Formyltetrahydrofolate -> ADP + Phosphate + 5-10-Methenyltetrahydrofolate | cytosol | 6.3.3.2 | - | -
rxn03005 | H2O + 5-10-Methenyltetrahydrofolate + GAR -> 2 H+ + Tetrahydrofolate + N-Formyl-GAR | cytosol | 2.1.2.2 | - | -
rxn02283: 5-Formyltetrahydrofolate:L-glutamate N-formiminotransferase | L-Glutamate + 5-Formyltetrahydrofolate -> H+ + Tetrahydrofolate + N-Formyl-L-glutamate | cytosol | 2.1.2.5 | - | -
rxn01601: Dihydrofolate:NAD+ oxidoreductase | NAD + Dihydrofolate -> NADH + H+ + Folate | cytosol | 1.5.1.3 | - | -
rxn01602: Dihydrofolate:NADP+ oxidoreductase | NADP + Dihydrofolate -> NADPH + H+ + Folate | cytosol | 1.5.1.3 | - | -
rxn01654: 5-Formiminotetrahydrofolate ammonia-lyase (cyclizing) | 2 H+ + 5-Formiminotetrahydrofolate -> NH3 + 5-10-Methenyltetrahydrofolate | cytosol | 4.3.1.4 | - | -
rxn04954: 5-methyltetrahydrofolate:NAD+ oxidoreductase | NADH + H+ + 5-10-Methylenetetrahydrofolate -> NAD + 5-Methyltetrahydrofolate | cytosol | 1.5.1.20 | - | -